2-Acyl-sn-glycero-3-phosphoethanolamine (N-C14:0) metabolism (SMP0678931)

Organism: Bacteroides cellulosilyticus
Category: Metabolite Pathway / Metabolic
Propagated by homology from SMP0653515

Summary:
The metabolism of 1-Acyl-sn-glycero-3-phosphoethanolamine compounds represents a tightly coordinated sequence of biosynthetic and degradative processes that connect lipid metabolism with central carbon pathways such as glycolysis. The pathway typically begins with the formation of glycerol 3-phosphate, generated through the NADPH-dependent reduction of dihydroxyacetone phosphate (DHAP) by glycerol-3-phosphate dehydrogenase, linking the lipid pathway to glycolytic intermediates. This glycerol 3-phosphate then serves as a foundational scaffold for phospholipid biosynthesis. In the first acylation step, glycerol-3-phosphate acyltransferase transfers an acyl group from a corresponding acyl-CoA (such as lauroyl-, myristoyl-, or palmitoyl-CoA) to the sn-1 position, producing a lysophosphatidic acid (LysoPA) species. A second acyl chain, typically unsaturated, is added at the sn-2 position by 1-acylglycerol-3-phosphate O-acyltransferase, forming a fully acylated phosphatidic acid (PA). This PA is then activated by CDP-diglyceride synthetase using cytidine triphosphate (CTP) to yield CDP-diacylglycerol (CDP-DG), a key intermediate in the biosynthesis of phospholipids. Through the action of phosphatidylserine synthase, L-serine is incorporated to form phosphatidylserine (PS), which is subsequently decarboxylated by phosphatidylserine decarboxylase to produce phosphatidylethanolamine (PE). This PE can then undergo N-acylation of its ethanolamine headgroup, catalyzed by phospholipase A1, which transfers an additional acyl group (often saturated) from an acyl-CoA to form 1-Acyl-sn-glycero-3-phosphoethanolamine (N-acyl-PE). At this point, the N-acyl-PE molecule may function as a membrane-associated signaling or structural lipid. However, it can also be routed back into central metabolism. Glycerophosphoryl diester phosphodiesterase hydrolyzes the compound to yield 1-acyl-sn-glycerol 3-phosphate, ethanolamine, and a proton. The liberated ethanolamine is further catabolized by ethanolamine ammonia-lyase, which converts it into acetaldehyde and ammonia. Acetaldehyde is then oxidized by acetaldehyde dehydrogenase in the presence of NAD⁺ and Coenzyme A to form acetyl-CoA, a core metabolic intermediate that feeds directly into the TCA cycle or glycolysis via the acetyl-CoA.